One subsystem of AGORA2 Streptococcus agalactiae FSL C1 487, a genome-scale metabolic model of Streptococcus agalactiae FSL C1 487, version 2.01: 19 reactions and 23 genes.

- 1-Pyrroline-4-hydroxy-2-carboxylate + H2O + H+ <-> 2,5-Dioxopentanoate + Ammonium in the cytosol. 1-Pyrroline-4-hydroxy-2-carboxylate aminohydrolase (decyclizing) (EC 3.5.4.22), encoded by SAG0007_RS122010.
- 5-Deoxyadenosine + H2O -> 5-deoxyribose + Adenine in the cytosol. 5-deoxyadenosine nuclosidase, no gene assigned.
- S-Adenosyl-L-methionine + H+ -> S-Adenosylmethioninamine + CO2 in the cytosol. Adenosylmethionine Decarboxylase (EC 4.1.1.50), no gene assigned.
- 4-Aminobutanoate + L-arginine <-> 4-Guanidinobutanoate + Ornithine in the cytosol. L-Arginine:glycine amidinotransferase, encoded by SAG0007_RS120785 or SAG0007_RS115505 or fsa.
- 2-Oxoglutarate + Ornithine -> L-Glutamate 5-semialdehyde + L-glutamate in the cytosol. ornithine transaminase (EC 2.6.1.13), no gene assigned.
- L-Glutamate 5-phosphate + H+ + NADPH <-> L-Glutamate 5-semialdehyde + NADP+ + phosphate in the cytosol. Glutamate-5-semialdehyde dehydrogenase, reversible (EC 1.2.1.41), encoded by 1154771.3.811.peg.
- ATP + L-glutamate -> ADP + L-Glutamate 5-phosphate in the cytosol. glutamate 5-kinase (EC 2.7.2.11), encoded by 1154771.3.812.peg.
- L-arginine + H2O -> L-citrulline + Ammonium in the cytosol. Arginine deiminase (EC 3.5.3.6), encoded by (SAG0007_RS120525 or WP_000194842.1) or (SAG0007_RS120525 or WP_000194842.1).
- ATP + CO2 + Ammonium <-> ADP + Carbamoyl phosphate + 2 H+ in the cytosol. Carbamate kinase (EC 2.7.2.2), encoded by WP_000237851.1 or SAG0007_RS120510.
- N(2)-acetyl-L-ornithine + Carbamoyl phosphate -> N-Acetyl-L-citrulline + phosphate in the cytosol. N-acetylornithine carbamoyltransferase (EC 2.1.3.9), encoded by WP_001203822.1 or SAG0007_RS119005 or WP_000141862.1.
- creatinine + H2O + H+ <-> N-Methylhydantoin + Ammonium in the cytosol. Creatinine iminohydrolase, encoded by SAG0007_RS122000.
- 2-Oxoglutarate + erythro-4-hydroxy-L-glutamate(1-) -> 4-hydroxy-2-oxoglutarate(2-) + L-glutamate in the cytosol. L-Erythro-4-Hydroxyglutamate:2-Oxoglutarate Aminotransferase (EC 2.6.1.1), encoded by WP_000221828.1 or SAG0007_RS118525.
- 4-hydroxy-2-oxoglutarate(2-) <-> glyoxylate + Pyruvate in the cytosol. 2-dehydro-3-deoxy-phosphogluconate aldolase (EC 4.1.2.14), encoded by ((SAG0007_RS117525 or SAG0007_RS119965) and (SAG0007_RS119965 or SAG0007_RS117525)) or (SAG0007_RS117525 or SAG0007_RS119965).
- gamma-glutamyl-gamma-butyraldehyde + H2O + NADP+ <-> gamma-glutamyl-gamma aminobutyric acid + 2 H+ + NADPH in the cytosol. gamma-glutamyl-gamma aminobutyric acid dehydrogenase (EC 1.2.1.-), encoded by WP_000542446.1 or SAG0007_RS115830.
- gamma-glutamyl-gamma-butyraldehyde + H2O + NAD+ <-> gamma-glutamyl-gamma aminobutyric acid + 2 H+ + NADH in the cytosol. Gamma-glutamyl-gamma aminobutyric acid dehydrogenase, NAD (EC 1.2.1.-), encoded by SAG0007_RS115830 or WP_000542446.1.
- 5-Methylthioadenosine + H2O -> 5-Methylthio-D-ribose + Adenine in the cytosol. methylthioadenosine nucleosidase (EC 3.2.2.16), encoded by SAG0007_RS114915 and SAG0007_RS114915.
- NADP+ + L-proline <-> 1-Pyrroline-5-carboxylate + 2 H+ + NADPH in the cytosol. L-ProlineNADP+ 5-oxidoreductase (EC 1.5.1.2), encoded by WP_001872483.1 or SAG0007_RS121590.
- NAD+ + L-proline -> 1-Pyrroline-5-carboxylate + 2 H+ + NADH in the cytosol. L-ProlineNAD+ 5-Oxidoreductase (EC 1.5.1.2, 1.5.99.8), encoded by SAG0007_RS121590 or WP_001872483.1.
- 2 H2O + 2 H+ + N2-Succinyl-L-arginine -> CO2 + 2 Ammonium + N2-Succinyl-L-ornithine in the cytosol. Succinylarginine dihydrolase (EC 2.6.1.69), encoded by SAG0007_RS120525 or WP_000194842.1.

Genes: SAG0007_RS122010, WP_001203822.1, SAG0007_RS119005, WP_000141862.1, SAG0007_RS120785, SAG0007_RS115505, fsa, SAG0007_RS120525, WP_000194842.1, WP_000237851.1, SAG0007_RS120510, SAG0007_RS122000, SAG0007_RS117525, SAG0007_RS119965, WP_000221828.1, SAG0007_RS118525, 1154771.3.811.peg, WP_000542446.1, SAG0007_RS115830, 1154771.3.812.peg, SAG0007_RS114915, WP_001872483.1, SAG0007_RS121590

Subsystem: Arginine and proline metabolism